Aminobenzoate degradation in Listeria monocytogenes serotype 4b str. F2365
Subsystem of 265669.9 (emmamglass/PATHGENN), a genome-scale metabolic model of Listeria monocytogenes serotype 4b str. F2365. It holds 6 reactions and 10 genes.
The model file names no subsystems; reactions are grouped by the subsystem or pathway that their identifiers have in BiGG, VMH, KEGG or MetaCyc, so a group may be only a fragment of its pathway.
The model names genes by KEGG entries, such as phr:C6569_00880. These are probably homologs, not this organism's own genes.

- o-Nitrobenzoate + 2 NADPH + 2 H+ <=> o-Hydroxylaminobenzoate + 2 NADP + H2O in the cytosol. rxn07541 (EC 1.7.1.-), encoded by ag:BAF56676.
- Vanillin + H2O + NAD <=> Vanillate + NADH + 2 H+ in the cytosol. vanillin:NAD oxidoreductase (EC 1.2.1.67), encoded by phr:C6569_00880 or pstg:E8M01_18255.
- Benzamide + H2O => Benzoate + NH3 in the cytosol. Acylamide aminohydrolase (EC 3.5.1.4), encoded by fbt:D770_25305 or lmf:LMOf2365_2576 or lagg:B0E33_10030 or lmf:LMOf2365_0866.
- 4-Nitrophenyl phosphate + H2O <=> PNP + Phosphate in the cytosol. 4-Nitrophenylphosphatase (EC 3.1.3.1, 3.1.3.2, 3.1.3.41), encoded by lmf:LMOf2365_2375 or salr:FQU85_09145.
- Benzoyl phosphate + H2O => Phosphate + H+ + Benzoate in the cytosol. Benzoyl phosphate phosphohydrolase (EC 3.6.1.7), encoded by lmo:lmo1381.
- NADPH + O2 + 2 H+ + Anthranilate => NADP + NH3 + 2,3-Dihydroxybenzoate in the cytosol. Anthranilate,Nadph:Oxygen Oxidoreductase (3-Hydroxylating, Deaminating) (EC 1.14.13.35), no gene assigned.